Cardiolipin Biosynthesis CL(16:0/i-21:0/i-21:0/a-25:0) (SMP0209226)

Organism: Homo sapiens
Category: Metabolite Pathway / Metabolic

Reactions among these elements
1. Dihydroxyacetone phosphate + NADH => Glycerol 3-phosphate + NAD; enzyme: Glycerol-3-phosphate dehydrogenase [NAD(+)], cytoplasmic (GPD1)

Proteins
Glycerol-3-phosphate dehydrogenase [NAD(+)], cytoplasmic (GPD1, P21695); 1-Acyl-sn-glycerol-3-phosphate acyltransferase epsilon (AGPAT5, Q9NUQ2); Phosphatidate cytidylyltransferase 2 (CDS2, O95674); CDP-diacylglycerol--glycerol-3-phosphate 3-phosphatidyltransferase, mitochondrial (PGS1, Q32NB8); Phosphatidylglycerophosphatase and protein-tyrosine phosphatase 1 (PTPMT1, Q8WUK0); Cardiolipin synthase (CRLS1, Q9UJA2); Glycerol-3-phosphate acyltransferase

Genes in the diagram
GPAM

Metabolites
CDP-DG(i-21:0/a-25:0); Coenzyme A; Cytidine monophosphate; Cytidine triphosphate; Dihydroxyacetone phosphate; Glycerol 3-phosphate; Hydrogen Ion; Isoheneicosanoyl-CoA; LysoPA(16:0/0:0); NAD; NADH; PG(16:0/16:0); Phosphate; Pyrophosphate; Water

Summary
Cardiolipin (CL) is an important component of the inner mitochondrial membrane where it constitutes about 20% of the total lipid composition. It is essential for the optimal function of numerous enzymes that are involved in mitochondrial energy metabolism (Wikipedia). Cardiolipin biosynthesis occurs mainly in the mitochondria, but there also exists an alternative synthesis route for CDP-diacylglycerol that takes place in the endoplasmic reticulum. This second route may supplement this pathway. All membrane-localized enzymes are coloured dark green in the image. First, dihydroxyacetone phosphate (or glycerone phosphate) from glycolysis is used by the cytosolic enzyme glycerol-3-phosphate dehydrogenase [NAD(+)] to synthesize sn-glycerol 3-phosphate. Second, the mitochondrial outer membrane enzyme glycerol-3-phosphate acyltransferase esterifies an acyl-group to the sn-1 position of sn-glycerol 3-phosphate to form 1-acyl-sn-glycerol 3-phosphate (lysophosphatidic acid or LPA). Third, the enzyme 1-acyl-sn-glycerol-3-phosphate acyltransferase converts LPA into phosphatidic acid (PA or 1,2-diacyl-sn-glycerol 3-phosphate) by esterifying an acyl-group to the sn-2 position of the glycerol backbone. PA is then transferred to the inner mitochondrial membrane to continue cardiolipin synthesis. Fourth, magnesium-dependent phosphatidate cytidylyltransferase catalyzes the conversion of PA into CDP-diacylglycerol. Fifth, CDP-diacylglycerol--glycerol-3-phosphate 3-phosphatidyltransferase synthesizes phosphatidylglycerophosphate (PGP). Sixth, phosphatidylglycerophosphatase and protein-tyrosine phosphatase dephosphorylates PGP to form phosphatidylglycerol (PG). Last, cardiolipin synthase catalyzes the synthesis of cardiolipin by transferring a phosphatidyl group from a second CDP-diacylglycerol to PG. It requires a divalent metal cation cofactor.

References
PMID 16678169, PMID 21173190, PMID 22409430, PMID 16460752, PMID 24549054, PMID 7772607, PMID 14702039, PMID 17974005